Pathway: Biosynthesis of secondary metabolites - Thiorhodovibrio winogradskyi (part 1 of 3)
KEGG pathway twg01110
Organism: Thiorhodovibrio winogradskyi (Prokaryotes > Bacteria > other Gammaproteobacteria > Thiorhodovibrio)
The steps and any description are KEGG's general ones. This genome's genes are matched to them by orthology.
Class: Pathway map

Valine/isoleucine biosynthesis, pyruvate => valine / 2-oxobutanoate => isoleucine (module M00019, complete in this genome):
(1) Pyruvate <=> (S)-2-Acetolactate. (S)-2-Acetolactate + CO2 <=> 2 Pyruvate (R00226, EC 2.2.1.6). Catalysed by acetolactate synthase I/II/III large subunit: ilvB_1 (Thiowin_00807), ilvB_2 (Thiowin_02444), ilvI (Thiowin_03128); acetolactate synthase I/III small subunit: ilvN (Thiowin_02443), ilvH (Thiowin_03126).
(2) (S)-2-Acetolactate <=> 3-Hydroxy-3-methyl-2-oxobutanoic acid (R05071, EC 1.1.1.86). Catalysed by ketol-acid reductoisomerase: ilvC (Thiowin_03125).
(3) 3-Hydroxy-3-methyl-2-oxobutanoic acid <=> (R)-2,3-Dihydroxy-3-methylbutanoate. (R)-2,3-Dihydroxy-3-methylbutanoate + NADP+ <=> 3-Hydroxy-3-methyl-2-oxobutanoic acid + NADPH + H+ (R04440, EC 1.1.1.86). Catalysed by ketol-acid reductoisomerase: ilvC.
* Alternative to steps 2-3: (S)-2-Acetolactate => (R)-2,3-Dihydroxy-3-methylbutanoate. (R)-2,3-Dihydroxy-3-methylbutanoate + NADP+ <=> (S)-2-Acetolactate + NADPH + H+ (R04439, EC 1.1.1.86). Catalysed by ketol-acid reductoisomerase: ilvC.
(4) (R)-2,3-Dihydroxy-3-methylbutanoate <=> 3-Methyl-2-oxobutanoic acid. (R)-2,3-Dihydroxy-3-methylbutanoate <=> 3-Methyl-2-oxobutanoic acid + H2O (R04441, EC 4.2.1.9). Catalysed by dihydroxy-acid dehydratase: ilvD (Thiowin_00803).
(5) 3-Methyl-2-oxobutanoic acid <=> L-Valine. L-Valine + 2-Oxoglutarate <=> 3-Methyl-2-oxobutanoic acid + L-Glutamate (R01214, EC 2.6.1.42). Catalysed by branched-chain amino acid aminotransferase: ilvE (Thiowin_00027).
(6) New starting compound: 2-Oxobutanoate <=> (S)-2-Aceto-2-hydroxybutanoate. Pyruvate + 2-Oxobutanoate <=> (S)-2-Aceto-2-hydroxybutanoate + CO2 (R08648, EC 2.2.1.6). Catalysed by acetolactate synthase I/II/III large subunit: ilvB_1, ilvB_2, ilvI; acetolactate synthase I/III small subunit: ilvN, ilvH.
(7) (S)-2-Aceto-2-hydroxybutanoate <=> (R)-3-Hydroxy-3-methyl-2-oxopentanoate (R05069, EC 1.1.1.86). Catalysed by ketol-acid reductoisomerase: ilvC.
(8) (R)-3-Hydroxy-3-methyl-2-oxopentanoate <=> (R)-2,3-Dihydroxy-3-methylpentanoate. (R)-2,3-Dihydroxy-3-methylpentanoate + NADP+ <=> (R)-3-Hydroxy-3-methyl-2-oxopentanoate + NADPH + H+ (R05068, EC 1.1.1.86). Catalysed by ketol-acid reductoisomerase: ilvC.
(9) (R)-2,3-Dihydroxy-3-methylpentanoate <=> (S)-3-Methyl-2-oxopentanoic acid. (R)-2,3-Dihydroxy-3-methylpentanoate <=> (S)-3-Methyl-2-oxopentanoic acid + H2O (R05070, EC 4.2.1.9). Catalysed by dihydroxy-acid dehydratase: ilvD.
(10) (S)-3-Methyl-2-oxopentanoic acid <=> L-Isoleucine. L-Isoleucine + 2-Oxoglutarate <=> (S)-3-Methyl-2-oxopentanoic acid + L-Glutamate (R02199, EC 2.6.1.42). Catalysed by branched-chain amino acid aminotransferase: ilvE.

C5 isoprenoid biosynthesis, non-mevalonate pathway (module M00096, complete in this genome):
(1) D-Glyceraldehyde 3-phosphate + Pyruvate <=> 1-Deoxy-D-xylulose 5-phosphate. Pyruvate + D-Glyceraldehyde 3-phosphate <=> 1-Deoxy-D-xylulose 5-phosphate + CO2 (R05636, EC 2.2.1.7). Catalysed by 1-deoxy-D-xylulose-5-phosphate synthase: dxs_2 (Thiowin_03630).
(2) 1-Deoxy-D-xylulose 5-phosphate <=> 2-C-Methyl-D-erythritol 4-phosphate. 2-C-Methyl-D-erythritol 4-phosphate + NADP+ <=> 1-Deoxy-D-xylulose 5-phosphate + NADPH + H+ (R05688, EC 1.1.1.267). Catalysed by 1-deoxy-D-xylulose-5-phosphate reductoisomerase: dxr (Thiowin_03081).
(3) 2-C-Methyl-D-erythritol 4-phosphate <=> 4-(Cytidine 5'-diphospho)-2-C-methyl-D-erythritol. 2-C-Methyl-D-erythritol 4-phosphate + CTP <=> 4-(Cytidine 5'-diphospho)-2-C-methyl-D-erythritol + Diphosphate (R05633, EC 2.7.7.60). Catalysed by 2-C-methyl-D-erythritol 4-phosphate cytidylyltransferase: ispD (Thiowin_01249).
(4) 4-(Cytidine 5'-diphospho)-2-C-methyl-D-erythritol <=> 2-Phospho-4-(cytidine 5'-diphospho)-2-C-methyl-D-erythritol. 4-(Cytidine 5'-diphospho)-2-C-methyl-D-erythritol + ATP <=> 2-Phospho-4-(cytidine 5'-diphospho)-2-C-methyl-D-erythritol + ADP (R05634, EC 2.7.1.148). Catalysed by 4-diphosphocytidyl-2-C-methyl-D-erythritol kinase: ispE (Thiowin_01677).
(5) 2-Phospho-4-(cytidine 5'-diphospho)-2-C-methyl-D-erythritol <=> 2-C-Methyl-D-erythritol 2,4-cyclodiphosphate. 2-Phospho-4-(cytidine 5'-diphospho)-2-C-methyl-D-erythritol <=> 2-C-Methyl-D-erythritol 2,4-cyclodiphosphate + CMP (R05637, EC 4.6.1.12). Catalysed by 2-C-methyl-D-erythritol 2,4-cyclodiphosphate synthase: ispF (Thiowin_01250).
(6) 2-C-Methyl-D-erythritol 2,4-cyclodiphosphate <=> 1-Hydroxy-2-methyl-2-butenyl 4-diphosphate. 2-C-Methyl-D-erythritol 2,4-cyclodiphosphate + 2 Reduced ferredoxin <=> 1-Hydroxy-2-methyl-2-butenyl 4-diphosphate + H2O + 2 Oxidized ferredoxin (R08689, EC 1.17.7.1). Catalysed by (E)-4-hydroxy-3-methylbut-2-enyl-diphosphate synthase: ispG (Thiowin_04993). Alternatively: 1-Hydroxy-2-methyl-2-butenyl 4-diphosphate + H2O + Oxidized flavodoxin <=> 2-C-Methyl-D-erythritol 2,4-cyclodiphosphate + Reduced flavodoxin (R10859, EC 1.17.7.3). Catalysed by (E)-4-hydroxy-3-methylbut-2-enyl-diphosphate synthase: ispG.
(7) 1-Hydroxy-2-methyl-2-butenyl 4-diphosphate <=> Isopentenyl diphosphate. 1-Hydroxy-2-methyl-2-butenyl 4-diphosphate + 2 Reduced ferredoxin + 2 H+ <=> Isopentenyl diphosphate + 2 Oxidized ferredoxin + H2O (R05884, EC 1.17.7.4). Catalysed by 4-hydroxy-3-methylbut-2-en-1-yl diphosphate reductase: ispH (Thiowin_04411).
(8) Isopentenyl diphosphate <=> Dimethylallyl diphosphate (R01123, EC 5.3.3.2). Catalysed by isopentenyl-diphosphate Delta-isomerase: idi (Thiowin_03939).

Siroheme biosynthesis, glutamyl-tRNA => siroheme (module M00846, complete in this genome):
(1) L-Glutamyl-tRNA(Glu) <=> (S)-4-Amino-5-oxopentanoate. L-Glutamyl-tRNA(Glu) + NADPH + H+ <=> (S)-4-Amino-5-oxopentanoate + tRNA(Glu) + NADP+ (R04109, EC 1.2.1.70). Catalysed by glutamyl-tRNA reductase: hemA (Thiowin_01675).
(2) (S)-4-Amino-5-oxopentanoate <=> 5-Aminolevulinate. 5-Aminolevulinate <=> (S)-4-Amino-5-oxopentanoate (R02272, EC 5.4.3.8). Catalysed by glutamate-1-semialdehyde 2,1-aminomutase: hemL (Thiowin_00783).
(3) 5-Aminolevulinate <=> Porphobilinogen. 2 5-Aminolevulinate <=> Porphobilinogen + 2 H2O (R00036, EC 4.2.1.24). Catalysed by porphobilinogen synthase: hemB (Thiowin_03788).
(4) Porphobilinogen <=> Hydroxymethylbilane. 4 Porphobilinogen + H2O <=> Hydroxymethylbilane + 4 Ammonia (R00084, EC 2.5.1.61). Catalysed by hydroxymethylbilane synthase: hemC (Thiowin_02834).
(5) Hydroxymethylbilane <=> Uroporphyrinogen III. Hydroxymethylbilane <=> Uroporphyrinogen III + H2O (R03165, EC 4.2.1.75). Catalysed by uroporphyrinogen-III synthase: hemD_1 (Thiowin_02567), hemD_2 (Thiowin_02835).
(6) Uroporphyrinogen III <=> Precorrin 2. 2 S-Adenosyl-L-methionine + Uroporphyrinogen III <=> 2 S-Adenosyl-L-homocysteine + Precorrin 2 (R03194, EC 2.1.1.107). Catalysed by uroporphyrin-III C-methyltransferase / precorrin-2 dehydrogenase / sirohydrochlorin ferrochelatase: cysG (Thiowin_04258).
(7) Precorrin 2 <=> Sirohydrochlorin. Precorrin 2 + NAD+ <=> Sirohydrochlorin + NADH + H+ (R03947, EC 1.3.1.76). Catalysed by uroporphyrin-III C-methyltransferase / precorrin-2 dehydrogenase / sirohydrochlorin ferrochelatase: cysG.
(8) Sirohydrochlorin <=> Siroheme. Siroheme + 2 H+ <=> Fe2+ + Sirohydrochlorin (R02864, EC 4.99.1.4). Catalysed by uroporphyrin-III C-methyltransferase / precorrin-2 dehydrogenase / sirohydrochlorin ferrochelatase: cysG.

Shikimate pathway, phosphoenolpyruvate + erythrose-4P => chorismate (module M00022, complete in this genome):
(1) Phosphoenolpyruvate + D-Erythrose 4-phosphate <=> 2-Dehydro-3-deoxy-D-arabino-heptonate 7-phosphate. Phosphoenolpyruvate + D-Erythrose 4-phosphate + H2O <=> 2-Dehydro-3-deoxy-D-arabino-heptonate 7-phosphate + Orthophosphate (R01826, EC 2.5.1.54). Catalysed by 3-deoxy-7-phosphoheptulonate synthase: aroG (Thiowin_02876).
(2) 2-Dehydro-3-deoxy-D-arabino-heptonate 7-phosphate <=> 3-Dehydroquinate. 2-Dehydro-3-deoxy-D-arabino-heptonate 7-phosphate <=> 3-Dehydroquinate + Orthophosphate (R03083, EC 4.2.3.4). Catalysed by 3-dehydroquinate synthase: aroB (Thiowin_01089).
(3) 3-Dehydroquinate <=> 3-Dehydroshikimate. 3-Dehydroquinate <=> 3-Dehydroshikimate + H2O (R03084, EC 4.2.1.10). Catalysed by 3-dehydroquinate dehydratase II: aroQ (Thiowin_01629).
(4) 3-Dehydroshikimate <=> Shikimate. Shikimate + NADP+ <=> 3-Dehydroshikimate + NADPH + H+ (R02413, EC 1.1.1.25). Catalysed by shikimate dehydrogenase: aroE (Thiowin_03787).
(5) Shikimate <=> Shikimate 3-phosphate. ATP + Shikimate <=> ADP + Shikimate 3-phosphate (R02412, EC 2.7.1.71). Catalysed by shikimate kinase: aroK (Thiowin_01090).
(6) Shikimate 3-phosphate <=> 5-O-(1-Carboxyvinyl)-3-phosphoshikimate. Phosphoenolpyruvate + Shikimate 3-phosphate <=> Orthophosphate + 5-O-(1-Carboxyvinyl)-3-phosphoshikimate (R03460, EC 2.5.1.19). Catalysed by 3-phosphoshikimate 1-carboxyvinyltransferase: aroA (Thiowin_02855).
(7) 5-O-(1-Carboxyvinyl)-3-phosphoshikimate <=> Chorismate. 5-O-(1-Carboxyvinyl)-3-phosphoshikimate <=> Chorismate + Orthophosphate (R01714, EC 4.2.3.5). Catalysed by chorismate synthase: aroC (Thiowin_02622).

Tryptophan biosynthesis, chorismate => tryptophan (module M00023, complete in this genome):
(1) Chorismate <=> Anthranilate. Chorismate + Ammonia <=> Anthranilate + Pyruvate + H2O (R00985, EC 4.1.3.27). Catalysed by anthranilate synthase component I: trpE (Thiowin_03830); anthranilate synthase component II: trpG (Thiowin_02927). Alternatively: Chorismate + L-Glutamine <=> Anthranilate + Pyruvate + L-Glutamate (R00986, EC 4.1.3.27). Catalysed by anthranilate synthase component I: trpE; anthranilate synthase component II: trpG.
(2) Anthranilate <=> N-(5-Phospho-D-ribosyl)anthranilate. N-(5-Phospho-D-ribosyl)anthranilate + Diphosphate <=> Anthranilate + 5-Phospho-alpha-D-ribose 1-diphosphate (R01073, EC 2.4.2.18). Catalysed by anthranilate phosphoribosyltransferase: trpD_2 (Thiowin_02926).
(3) N-(5-Phospho-D-ribosyl)anthranilate <=> 1-(2-Carboxyphenylamino)-1-deoxy-D-ribulose 5-phosphate (R03509, EC 5.3.1.24). Catalysed by phosphoribosylanthranilate isomerase: trpF (Thiowin_01912).
(4) 1-(2-Carboxyphenylamino)-1-deoxy-D-ribulose 5-phosphate <=> Indoleglycerol phosphate. 1-(2-Carboxyphenylamino)-1-deoxy-D-ribulose 5-phosphate <=> Indoleglycerol phosphate + CO2 + H2O (R03508, EC 4.1.1.48). Catalysed by indole-3-glycerol phosphate synthase: trpC (Thiowin_02925).
(5) Indoleglycerol phosphate <=> L-Tryptophan. L-Serine + Indoleglycerol phosphate <=> L-Tryptophan + D-Glyceraldehyde 3-phosphate + H2O (R02722, EC 4.2.1.20). Catalysed by tryptophan synthase alpha chain: trpA (Thiowin_01914); tryptophan synthase beta chain: trpB_1 (Thiowin_01913); tryptophan synthase beta chain: trpB_2 (Thiowin_04724).

Lycopene biosynthesis, geranylgeranyl-PP => lycopene (module M00097, complete in this genome):
(1) Geranylgeranyl diphosphate <=> Prephytoene diphosphate. 2 Geranylgeranyl diphosphate <=> Diphosphate + Prephytoene diphosphate (R02065, EC 2.5.1.32). Catalysed by 15-cis-phytoene synthase: crtB (Thiowin_01231).
(2) Prephytoene diphosphate <=> 15-cis-Phytoene. Prephytoene diphosphate <=> Diphosphate + 15-cis-Phytoene (R04218, EC 2.5.1.32). Catalysed by 15-cis-phytoene synthase: crtB.
(3) 15-cis-Phytoene <=> 15,9'-dicis-Phytofluene. Reaction R09653. No gene is listed for this step.
(4) 15,9'-dicis-Phytofluene <=> 9,15,9'-tricis-zeta-Carotene. Reaction R09654. No gene is listed for this step.
(5) 9,15,9'-tricis-zeta-Carotene <=> 9,9'-dicis-zeta-Carotene. Reaction R09655. No gene is listed for this step.
(6) 9,9'-dicis-zeta-Carotene <=> 7,9,9'-tricis-Neurosporene. Reaction R09656. No gene is listed for this step.
(7) 7,9,9'-tricis-Neurosporene <=> 7,9,7',9'-tetracis-Lycopene. Reaction R09658. No gene is listed for this step.
(8) 7,9,7',9'-tetracis-Lycopene <=> Lycopene. Reaction R07512. No gene is listed for this step.
(9) From the product of step 2: 15-cis-Phytoene <=> all-trans-Phytofluene. 15-cis-Phytoene + Acceptor <=> all-trans-Phytofluene + Reduced acceptor (R09692, EC 1.3.99.28, 1.3.99.29, 1.3.99.31). Catalysed by phytoene desaturase: crtI (Thiowin_01232).
(10) all-trans-Phytofluene <=> all-trans-zeta-Carotene. all-trans-Phytofluene + Acceptor <=> all-trans-zeta-Carotene + Reduced acceptor (R04787, EC 1.3.99.28, 1.3.99.29, 1.3.99.31). Catalysed by phytoene desaturase: crtI.
(11) all-trans-zeta-Carotene <=> all-trans-Neurosporene. all-trans-zeta-Carotene + Reduced acceptor + Oxygen <=> all-trans-Neurosporene + 2 H2O + Acceptor (R04798, EC 1.3.99.26, 1.3.99.28, 1.3.99.31). Catalysed by phytoene desaturase: crtI.
(12) all-trans-Neurosporene <=> Lycopene. all-trans-Neurosporene + Reduced acceptor + Oxygen <=> Lycopene + Acceptor + 2 H2O (R04800, EC 1.3.99.26, 1.3.99.31). Catalysed by phytoene desaturase: crtI.

Trehalose biosynthesis, D-glucose-1P => trehalose (module M00565, complete in this genome):
(1) D-Glucose 1-phosphate <=> ADP-glucose. ATP + D-Glucose 1-phosphate <=> Diphosphate + ADP-glucose (R00948, EC 2.7.7.27). Catalysed by glucose-1-phosphate adenylyltransferase: glgC_1 (Thiowin_01485), glgC_2 (Thiowin_02268).
(2) ADP-glucose <=> Amylose. ADP-glucose + Amylose <=> ADP + Amylose (R02421, EC 2.4.1.21). Catalysed by starch synthase: glgA (Thiowin_00326), glgA2_1 (Thiowin_00863), glgA2_2 (Thiowin_02619).
(3) Amylose <=> Starch (R02110, EC 2.4.1.18). Catalysed by 1,4-alpha-glucan branching enzyme: glgB_1 (Thiowin_00861), glgB_2 (Thiowin_02415).
(4) Starch <=> Maltodextrin. Starch + n H2O <=> (n+1) Maltodextrin (R11261, EC 3.2.1.68). Catalysed by isoamylase: glgX (Thiowin_00935).
(5) Maltodextrin <=> 1-alpha-D-[(1->4)-alpha-D-Glucosyl](n-1)-alpha-D-glucopyranoside (R01824, EC 5.4.99.15). Catalysed by (1->4)-alpha-D-glucan 1-alpha-D-glucosylmutase: treY (Thiowin_03475).
(6) 1-alpha-D-[(1->4)-alpha-D-Glucosyl](n-1)-alpha-D-glucopyranoside <=> alpha,alpha-Trehalose. 1-alpha-D-[(1->4)-alpha-D-Glucosyl](n-1)-alpha-D-glucopyranoside + H2O <=> alpha,alpha-Trehalose + Maltodextrin (R11256, EC 3.2.1.141). Catalysed by maltooligosyltrehalose trehalohydrolase: treZ_1 (Thiowin_03474), treZ_2 (Thiowin_04248).

Spirilloxanthin biosynthesis, bacteria, lycopene => spirilloxanthin (module M01039, complete in this genome):
(1) Lycopene <=> 1-Hydroxy-1,2-dihydrolycopene. Lycopene + H2O <=> 1-Hydroxy-1,2-dihydrolycopene (R07519, EC 4.2.1.131). Catalysed by carotenoid 1,2-hydratase: crtC (Thiowin_04459).
(2) 1-Hydroxy-1,2-dihydrolycopene <=> 3,4-Dehydrorhodopin. 1-Hydroxy-1,2-dihydrolycopene + Acceptor <=> 3,4-Dehydrorhodopin + Reduced acceptor (R07520, EC 1.3.99.27). Catalysed by 1-hydroxycarotenoid 3,4-desaturase: crtD (Thiowin_04458).
(3) 3,4-Dehydrorhodopin <=> Anhydrorhodovibrin. 3,4-Dehydrorhodopin + S-Adenosyl-L-methionine <=> Anhydrorhodovibrin + S-Adenosyl-L-homocysteine (R07521, EC 2.1.1.210). Catalysed by demethylspheroidene O-methyltransferase: crtF (Thiowin_04456).
(4) Anhydrorhodovibrin <=> Rhodovibrin. Anhydrorhodovibrin + H2O <=> Rhodovibrin (R07522, EC 4.2.1.131). Catalysed by carotenoid 1,2-hydratase: crtC.
(5) Rhodovibrin <=> Hydroxyspirilloxanthin (R07523, EC 1.3.99.27). Catalysed by 1-hydroxycarotenoid 3,4-desaturase: crtD.
(6) Hydroxyspirilloxanthin <=> Spirilloxanthin. Hydroxyspirilloxanthin + S-Adenosyl-L-methionine <=> Spirilloxanthin + S-Adenosyl-L-homocysteine (R07524, EC 2.1.1.210). Catalysed by demethylspheroidene O-methyltransferase: crtF.

Leucine biosynthesis, 2-oxoisovalerate => 2-oxoisocaproate (module M00432, complete in this genome):
(1) 3-Methyl-2-oxobutanoic acid + Acetyl-CoA <=> alpha-Isopropylmalate. alpha-Isopropylmalate + CoA <=> Acetyl-CoA + 3-Methyl-2-oxobutanoic acid + H2O (R01213, EC 2.3.3.13). Catalysed by 2-isopropylmalate synthase: leuA_1 (Thiowin_00329).
(2) alpha-Isopropylmalate <=> (2R,3S)-3-Isopropylmalate. alpha-Isopropylmalate <=> 2-Isopropylmaleate + H2O (R03968, EC 4.2.1.33). Catalysed by 3-isopropylmalate/(R)-2-methylmalate dehydratase large subunit: leuC (Thiowin_02618); 3-isopropylmalate/(R)-2-methylmalate dehydratase small subunit: leuD1 (Thiowin_02617). Then: (2R,3S)-3-Isopropylmalate <=> 2-Isopropylmaleate + H2O (R04001, EC 4.2.1.33). Catalysed by 3-isopropylmalate/(R)-2-methylmalate dehydratase large subunit: leuC; 3-isopropylmalate/(R)-2-methylmalate dehydratase small subunit: leuD1.
(3) (2R,3S)-3-Isopropylmalate => 4-Methyl-2-oxopentanoate. (2R,3S)-3-Isopropylmalate + NAD+ <=> (2S)-2-Isopropyl-3-oxosuccinate + NADH + H+ (R04426, EC 1.1.1.85). Catalysed by 3-isopropylmalate dehydrogenase: leuB (Thiowin_02614). Then: 4-Methyl-2-oxopentanoate + CO2 <=> (2S)-2-Isopropyl-3-oxosuccinate (R01652). Non-enzymatic.

dTDP-L-Rha biosynthesis, Glc-1P => dTDP-L-Rha (module M00793, complete in this genome):
(1) D-Glucose 1-phosphate <=> dTDP-glucose. dTTP + D-Glucose 1-phosphate <=> Diphosphate + dTDP-glucose (R02328, EC 2.7.7.24). Catalysed by glucose-1-phosphate thymidylyltransferase: rmlA2 (Thiowin_02266).
(2) dTDP-glucose <=> dTDP-4-oxo-6-deoxy-D-glucose. dTDP-glucose <=> dTDP-4-oxo-6-deoxy-D-glucose + H2O (R06513, EC 4.2.1.46). Catalysed by dTDP-glucose 4,6-dehydratase: rffG_1 (Thiowin_02267).
(3) dTDP-4-oxo-6-deoxy-D-glucose <=> dTDP-4-dehydro-beta-L-rhamnose (R06514, EC 5.1.3.13). Catalysed by dTDP-4-dehydrorhamnose 3,5-epimerase: rmlC (Thiowin_00244), rfbC (Thiowin_02265).
(4) dTDP-4-dehydro-beta-L-rhamnose <=> dTDP-L-rhamnose. dTDP-L-rhamnose + NADP+ <=> dTDP-4-dehydro-beta-L-rhamnose + NADPH + H+ (R02777, EC 1.1.1.133). Catalysed by dTDP-4-dehydrorhamnose reductase: rfbD (Thiowin_02151).

C10-C20 isoprenoid biosynthesis, bacteria (module M00364, complete in this genome):
(1) Dimethylallyl diphosphate + Isopentenyl diphosphate <=> Geranyl diphosphate. Dimethylallyl diphosphate + Isopentenyl diphosphate <=> Diphosphate + Geranyl diphosphate (R01658, EC 2.5.1.1). Catalysed by geranylgeranyl diphosphate synthase, type II: crtE (Thiowin_04457), Thiowin_05090.
(2) Geranyl diphosphate + Isopentenyl diphosphate <=> trans,trans-Farnesyl diphosphate. Geranyl diphosphate + Isopentenyl diphosphate <=> Diphosphate + trans,trans-Farnesyl diphosphate (R02003, EC 2.5.1.10). Catalysed by geranylgeranyl diphosphate synthase, type II: crtE, Thiowin_05090.
(3) trans,trans-Farnesyl diphosphate + Isopentenyl diphosphate <=> Geranylgeranyl diphosphate. trans,trans-Farnesyl diphosphate + Isopentenyl diphosphate <=> Diphosphate + Geranylgeranyl diphosphate (R02061, EC 2.5.1.29). Catalysed by geranylgeranyl diphosphate synthase, type II: crtE, Thiowin_05090.

Heme biosynthesis, plants and bacteria, glutamate => heme (module M00121, partly present):
(1) L-Glutamate <=> L-Glutamyl-tRNA(Glu). tRNA(Glu) + L-Glutamate + ATP <=> L-Glutamyl-tRNA(Glu) + Diphosphate + AMP (R05578, EC 6.1.1.17). Catalysed by glutamyl-tRNA synthetase: gltX (Thiowin_04832).
(2) L-Glutamyl-tRNA(Glu) <=> (S)-4-Amino-5-oxopentanoate. Reaction R04109 (hemA), as in step 1 of module M00846.
(3) (S)-4-Amino-5-oxopentanoate <=> 5-Aminolevulinate. Reaction R02272 (hemL), as in step 2 of module M00846.
(4) 5-Aminolevulinate <=> Porphobilinogen. Reaction R00036 (hemB), as in step 3 of module M00846.
(5) Porphobilinogen <=> Hydroxymethylbilane. Reaction R00084 (hemC), as in step 4 of module M00846.
(6) Hydroxymethylbilane <=> Uroporphyrinogen III. Reaction R03165 (hemD_1, hemD_2), as in step 5 of module M00846.
(7) Uroporphyrinogen III <=> Coproporphyrinogen III. Uroporphyrinogen III <=> Coproporphyrinogen III + 4 CO2 (R03197, EC 4.1.1.37). Catalysed by uroporphyrinogen decarboxylase: hemE_3 (Thiowin_02844).
(8) Coproporphyrinogen III <=> Protoporphyrinogen IX. Coproporphyrinogen III + Oxygen <=> Protoporphyrinogen IX + 2 CO2 + 2 H2O (R03220, EC 1.3.3.3). Catalysed by coproporphyrinogen III oxidase: hemF (Thiowin_03700). Alternatively: Coproporphyrinogen III + 2 S-Adenosyl-L-methionine <=> Protoporphyrinogen IX + 2 CO2 + 2 L-Methionine + 2 5'-Deoxyadenosine (R06895, EC 1.3.98.3). Catalysed by oxygen-independent coproporphyrinogen III oxidase: hemN_2 (Thiowin_00568), hemN_3 (Thiowin_00766).
(9) Protoporphyrinogen IX => Protoporphyrin. Reaction R03222 or R09489 or R12605. No gene is listed for this step.
(10) Protoporphyrin <=> Heme. Protoporphyrin + Fe2+ <=> Heme + 2 H+ (R00310, EC 4.98.1.1). Catalysed by protoporphyrin/coproporphyrin ferrochelatase: hemH (Thiowin_00889).

Riboflavin biosynthesis, plants and bacteria, GTP => riboflavin/FMN/FAD (module M00125, partly present):
(1) GTP <=> 2,5-Diamino-6-(5-phospho-D-ribosylamino)pyrimidin-4(3H)-one. GTP + 4 H2O <=> Formate + 2,5-Diamino-6-(5-phospho-D-ribosylamino)pyrimidin-4(3H)-one + 2 Orthophosphate (R00425, EC 3.5.4.25). Catalysed by 3,4-dihydroxy 2-butanone 4-phosphate synthase / GTP cyclohydrolase II: ribBA (Thiowin_00008).
(2) 2,5-Diamino-6-(5-phospho-D-ribosylamino)pyrimidin-4(3H)-one <=> 5-Amino-6-(5'-phosphoribosylamino)uracil. 2,5-Diamino-6-(5-phospho-D-ribosylamino)pyrimidin-4(3H)-one + H2O <=> 5-Amino-6-(5'-phosphoribosylamino)uracil + Ammonia (R03459, EC 3.5.4.26). Catalysed by diaminohydroxyphosphoribosylaminopyrimidine deaminase / 5-amino-6-(5-phosphoribosylamino)uracil reductase: ribD_2 (Thiowin_02207).
(3) 5-Amino-6-(5'-phosphoribosylamino)uracil <=> 5-Amino-6-(5'-phospho-D-ribitylamino)uracil. 5-Amino-6-(5'-phospho-D-ribitylamino)uracil + NADP+ <=> 5-Amino-6-(5'-phosphoribosylamino)uracil + NADPH + H+ (R03458, EC 1.1.1.193). Catalysed by diaminohydroxyphosphoribosylaminopyrimidine deaminase / 5-amino-6-(5-phosphoribosylamino)uracil reductase: ribD_2.
(4) 5-Amino-6-(5'-phospho-D-ribitylamino)uracil <=> 5-Amino-6-(1-D-ribitylamino)uracil. 5-Amino-6-(5'-phospho-D-ribitylamino)uracil + H2O <=> 5-Amino-6-(1-D-ribitylamino)uracil + Orthophosphate (R07280, EC 3.1.3.104). Catalysed by FMN hydrolase / 5-amino-6-(5-phospho-D-ribitylamino)uracil phosphatase: yigB (Thiowin_04188).
(5) New starting compound: D-Ribulose 5-phosphate <=> L-3,4-Dihydroxybutan-2-one 4-phosphate. D-Ribulose 5-phosphate <=> L-3,4-Dihydroxybutan-2-one 4-phosphate + Formate (R07281, EC 4.1.99.12). Catalysed by 3,4-dihydroxy 2-butanone 4-phosphate synthase / GTP cyclohydrolase II: ribBA.
(6) 5-Amino-6-(1-D-ribitylamino)uracil + L-3,4-Dihydroxybutan-2-one 4-phosphate <=> 6,7-Dimethyl-8-(D-ribityl)lumazine. Reaction R04457. No gene is listed for this step.
(7) 6,7-Dimethyl-8-(D-ribityl)lumazine <=> Riboflavin. 2 6,7-Dimethyl-8-(D-ribityl)lumazine <=> Riboflavin + 5-Amino-6-(1-D-ribitylamino)uracil (R00066, EC 2.5.1.9). Catalysed by riboflavin synthase: ribE (Thiowin_00009).
(8) Riboflavin <=> FMN. ATP + Riboflavin <=> ADP + FMN (R00549, EC 2.7.1.26). Catalysed by riboflavin kinase / FMN adenylyltransferase: ribF (Thiowin_00773).
(9) FMN <=> FAD. ATP + FMN <=> Diphosphate + FAD (R00161, EC 2.7.7.2). Catalysed by riboflavin kinase / FMN adenylyltransferase: ribF.

Histidine biosynthesis, PRPP => histidine (module M00026, partly present):
(1) 5-Phospho-alpha-D-ribose 1-diphosphate <=> 1-(5-Phospho-D-ribosyl)-ATP. 1-(5-Phospho-D-ribosyl)-ATP + Diphosphate <=> ATP + 5-Phospho-alpha-D-ribose 1-diphosphate (R01071, EC 2.4.2.17). Catalysed by ATP phosphoribosyltransferase: hisG (Thiowin_00304); ATP phosphoribosyltransferase regulatory subunit: hisZ (Thiowin_00403).
(2) 1-(5-Phospho-D-ribosyl)-ATP <=> Phosphoribosyl-AMP. 1-(5-Phospho-D-ribosyl)-ATP + H2O <=> Phosphoribosyl-AMP + Diphosphate (R04035, EC 3.6.1.31). Catalysed by phosphoribosyl-ATP pyrophosphohydrolase: hisE (Thiowin_00750).
(3) Phosphoribosyl-AMP <=> 5-(5-Phospho-D-ribosylaminoformimino)-1-(5-phosphoribosyl)-imidazole-4-carboxamide. Phosphoribosyl-AMP + H2O <=> 5-(5-Phospho-D-ribosylaminoformimino)-1-(5-phosphoribosyl)-imidazole-4-carboxamide (R04037, EC 3.5.4.19). Catalysed by phosphoribosyl-AMP cyclohydrolase: Thiowin_02861.
(4) 5-(5-Phospho-D-ribosylaminoformimino)-1-(5-phosphoribosyl)-imidazole-4-carboxamide <=> N-(5'-Phospho-D-1'-ribulosylformimino)-5-amino-1-(5''-phospho-D-ribosyl)-4-imidazolecarboxamide (R04640, EC 5.3.1.16). Catalysed by phosphoribosylformimino-5-aminoimidazole carboxamide ribotide isomerase: hisA (Thiowin_00751).
(5) N-(5'-Phospho-D-1'-ribulosylformimino)-5-amino-1-(5''-phospho-D-ribosyl)-4-imidazolecarboxamide <=> D-erythro-1-(Imidazol-4-yl)glycerol 3-phosphate. Reaction R04558. No gene is listed for this step.
(6) D-erythro-1-(Imidazol-4-yl)glycerol 3-phosphate <=> 3-(Imidazol-4-yl)-2-oxopropyl phosphate. D-erythro-1-(Imidazol-4-yl)glycerol 3-phosphate <=> 3-(Imidazol-4-yl)-2-oxopropyl phosphate + H2O (R03457, EC 4.2.1.19). Catalysed by imidazoleglycerol-phosphate dehydratase: hisB (Thiowin_03967).
(7) 3-(Imidazol-4-yl)-2-oxopropyl phosphate <=> L-Histidinol phosphate. L-Histidinol phosphate + 2-Oxoglutarate <=> 3-(Imidazol-4-yl)-2-oxopropyl phosphate + L-Glutamate (R03243, EC 2.6.1.9). Catalysed by histidinol-phosphate aminotransferase: hisC2_1 (Thiowin_00302), hisC2_2 (Thiowin_02388).
(8) L-Histidinol phosphate <=> L-Histidinol. Reaction R03013. No gene is listed for this step.
(9) L-Histidinol <=> L-Histidinal. L-Histidinol + NAD+ <=> L-Histidinal + NADH + H+ (R03012, EC 1.1.1.23). Catalysed by histidinol dehydrogenase: hisD (Thiowin_00303).
(10) L-Histidinal <=> L-Histidine. L-Histidinal + H2O + NAD+ <=> L-Histidine + NADH + H+ (R01163, EC 1.1.1.23). Catalysed by histidinol dehydrogenase: hisD.

Menaquinone biosynthesis, chorismate (+ polyprenyl-PP) => menaquinol (module M00116, partly present):
(1) Chorismate <=> Isochorismate (R01717, EC 5.4.4.2). Catalysed by menaquinone-specific isochorismate synthase: menF (Thiowin_02880).
(2) Isochorismate <=> 2-Succinyl-5-enolpyruvyl-6-hydroxy-3-cyclohexene-1-carboxylate. Isochorismate + 2-Oxoglutarate <=> 2-Succinyl-5-enolpyruvyl-6-hydroxy-3-cyclohexene-1-carboxylate + CO2 (R08165, EC 2.2.1.9). Catalysed by 2-succinyl-5-enolpyruvyl-6-hydroxy-3-cyclohexene-1-carboxylate synthase: menD (Thiowin_02881).
(3) 2-Succinyl-5-enolpyruvyl-6-hydroxy-3-cyclohexene-1-carboxylate <=> (1R,6R)-6-Hydroxy-2-succinylcyclohexa-2,4-diene-1-carboxylate. 2-Succinyl-5-enolpyruvyl-6-hydroxy-3-cyclohexene-1-carboxylate <=> (1R,6R)-6-Hydroxy-2-succinylcyclohexa-2,4-diene-1-carboxylate + Pyruvate (R08166, EC 4.2.99.20). Catalysed by 2-succinyl-6-hydroxy-2,4-cyclohexadiene-1-carboxylate synthase: menH (Thiowin_02885).
(4) (1R,6R)-6-Hydroxy-2-succinylcyclohexa-2,4-diene-1-carboxylate <=> 2-Succinylbenzoate. 2-Succinylbenzoate + H2O <=> (1R,6R)-6-Hydroxy-2-succinylcyclohexa-2,4-diene-1-carboxylate (R04031, EC 4.2.1.113). Catalysed by o-succinylbenzoate synthase: Thiowin_02884.
(5) 2-Succinylbenzoate <=> 2-Succinylbenzoyl-CoA. ATP + 2-Succinylbenzoate + CoA <=> AMP + Diphosphate + 2-Succinylbenzoyl-CoA (R04030, EC 6.2.1.26). Catalysed by o-succinylbenzoate---CoA ligase: menE (Thiowin_03601).
(6) 2-Succinylbenzoyl-CoA <=> 1,4-Dihydroxy-2-naphthoyl-CoA. 2-Succinylbenzoyl-CoA <=> 1,4-Dihydroxy-2-naphthoyl-CoA + H2O (R07263, EC 4.1.3.36). Catalysed by naphthoate synthase: menB (Thiowin_02882).
(7) 1,4-Dihydroxy-2-naphthoyl-CoA <=> 1,4-Dihydroxy-2-naphthoate. Reaction R07262. No gene is listed for this step.
(8) 1,4-Dihydroxy-2-naphthoate + all-trans-Polyprenyl diphosphate <=> Demethylmenaquinol. all-trans-Polyprenyl diphosphate + 1,4-Dihydroxy-2-naphthoate <=> Demethylmenaquinol + Diphosphate + CO2 (R10757, EC 2.5.1.74). Catalysed by 1,4-dihydroxy-2-naphthoate polyprenyltransferase: menA (Thiowin_02883).
(9) Demethylmenaquinol <=> Menaquinol. Demethylmenaquinol + S-Adenosyl-L-methionine <=> Menaquinol + S-Adenosyl-L-homocysteine (R09736, EC 2.1.1.163). Catalysed by demethylmenaquinone methyltransferase / 2-methoxy-6-polyprenyl-1,4-benzoquinol methylase: ubiE_1 (Thiowin_04868).

Ubiquinone biosynthesis, prokaryotes, chorismate (+ polyprenyl-PP) => ubiquinol (module M00117, partly present):
(1) Chorismate <=> 4-Hydroxybenzoate. Reaction R01302. No gene is listed for this step.
(2) 4-Hydroxybenzoate + all-trans-Polyprenyl diphosphate <=> 4-Hydroxy-3-polyprenylbenzoate. all-trans-Polyprenyl diphosphate + 4-Hydroxybenzoate <=> 4-Hydroxy-3-polyprenylbenzoate + Diphosphate (R05000, EC 2.5.1.39). Catalysed by 4-hydroxybenzoate polyprenyltransferase: ubiA (Thiowin_02629).
(3) 4-Hydroxy-3-polyprenylbenzoate <=> 2-Polyprenylphenol. 2-Polyprenylphenol + CO2 <=> 4-Hydroxy-3-polyprenylbenzoate (R04985, EC 4.1.1.98). Catalysed by 4-hydroxy-3-polyprenylbenzoate decarboxylase: ubiD (Thiowin_01550); flavin prenyltransferase: Thiowin_00781.
(4) 2-Polyprenylphenol <=> 2-Polyprenyl-6-hydroxyphenol. 2-Polyprenylphenol + NADPH + H+ + Oxygen <=> 2-Polyprenyl-6-hydroxyphenol + NADP+ + H2O (R08768, EC 1.14.13.240). Catalysed by 2-polyprenylphenol 6-hydroxylase: ubiF (Thiowin_00342).
(5) 2-Polyprenyl-6-hydroxyphenol <=> 2-Polyprenyl-6-methoxyphenol. 2-Polyprenyl-6-hydroxyphenol + S-Adenosyl-L-methionine <=> 2-Polyprenyl-6-methoxyphenol + S-Adenosyl-L-homocysteine (R08769, EC 2.1.1.222). Catalysed by 2-polyprenyl-6-hydroxyphenyl methylase / 3-demethylubiquinone-9 3-methyltransferase: ubiG_1 (Thiowin_02241), ubiG_2 (Thiowin_03652), ubiG_3 (Thiowin_04267).
